Cardiolipin Biosynthesis CL(18:2(9Z,12Z)/16:1(9Z)/20:4(5Z,8Z,11Z,14Z)/20:4(5Z,8Z,11Z,14Z)) (SMP0071196, PW072212)

Organism: Mus musculus
Category: Metabolic

Description:
Cardiolipin (CL) is an important component of the inner mitochondrial membrane where it constitutes about 20% of the total lipid composition. It is essential for the optimal function of numerous enzymes that are involved in mitochondrial energy metabolism (Wikipedia). Cardiolipin biosynthesis occurs mainly in the mitochondria, but there also exists an alternative synthesis route for CDP-diacylglycerol that takes place in the endoplasmic reticulum. This second route may supplement this pathway. All membrane-localized enzymes are coloured dark green in the image. First, dihydroxyacetone phosphate (or glycerone phosphate) from glycolysis is used by the cytosolic enzyme glycerol-3-phosphate dehydrogenase [NAD(+)] to synthesize sn-glycerol 3-phosphate. Second, the mitochondrial outer membrane enzyme glycerol-3-phosphate acyltransferase esterifies an acyl-group to the sn-1 position of sn-glycerol 3-phosphate to form 1-acyl-sn-glycerol 3-phosphate (lysophosphatidic acid or LPA). Third, the enzyme 1-acyl-sn-glycerol-3-phosphate acyltransferase converts LPA into phosphatidic acid (PA or 1,2-diacyl-sn-glycerol 3-phosphate) by esterifying an acyl-group to the sn-2 position of the glycerol backbone. PA is then transferred to the inner mitochondrial membrane to continue cardiolipin synthesis. Fourth, magnesium-dependent phosphatidate cytidylyltransferase catalyzes the conversion of PA into CDP-diacylglycerol. Fifth, CDP-diacylglycerol--glycerol-3-phosphate 3-phosphatidyltransferase synthesizes phosphatidylglycerophosphate (PGP). Sixth, phosphatidylglycerophosphatase and protein-tyrosine phosphatase dephosphorylates PGP to form phosphatidylglycerol (PG). Last, cardiolipin synthase catalyzes the synthesis of cardiolipin by transferring a phosphatidyl group from a second CDP-diacylglycerol to PG. It requires a divalent metal cation cofactor.

Reactions:
1. NADH + Dihydroxyacetone phosphate + Hydrogen Ion => NAD + Glycerol 3-phosphate; enzyme: Glycerol-3-phosphate dehydrogenase [NAD(+)], cytoplasmic (Gpd1)
2. Linoleoyl-CoA + Glycerol 3-phosphate => Coenzyme A + LPA(18:2(9Z,12Z)/0:0); enzyme: Glycerol-3-phosphate acyltransferase 1, mitochondrial (Gpam)
3. LPA(18:2(9Z,12Z)/0:0) + Palmitoleyl-CoA => Coenzyme A + PA(18:2(9Z,12Z)/16:1(9Z)); enzyme: 1-acyl-sn-glycerol-3-phosphate acyltransferase epsilon (Agpat5)
4. Transport: PA(18:2(9Z,12Z)/16:1(9Z)) [Mitochondrial Outer Membrane] => PA(18:2(9Z,12Z)/16:1(9Z)) [Mitochondrial Inner Membrane]
5. Cytidine triphosphate + PA(18:2(9Z,12Z)/16:1(9Z)) => CDP-DG(18:2(9Z,12Z)/16:1(9Z)) + Pyrophosphate; enzyme: Phosphatidate cytidylyltransferase 2 (Cds2); EC 2.7.7.41
6. CDP-DG(18:2(9Z,12Z)/16:1(9Z)) + Glycerol 3-phosphate => Cytidine monophosphate + PGP(18:2(9Z,12Z)/16:1(9Z)); enzyme: CDP-diacylglycerol--glycerol-3-phosphate 3-phosphatidyltransferase, mitochondrial (Pgs1); EC 2.7.8.5
7. Water + PGP(18:2(9Z,12Z)/16:1(9Z)) => PG(18:2(9Z,12Z)/16:1(9Z)) + Phosphate; enzyme: Phosphatidylglycerophosphatase and protein-tyrosine phosphatase 1 (Ptpmt1)
8. PG(18:2(9Z,12Z)/16:1(9Z)) + CDP-DG(20:4(5Z,8Z,11Z,14Z)/20:4(5Z,8Z,11Z,14Z)) => Cytidine monophosphate + CL(18:2(9Z,12Z)/16:1(9Z)/20:4(5Z,8Z,11Z,14Z)/20:4(5Z,8Z,11Z,14Z)); enzyme: Cardiolipin synthase (CMP-forming) (Crls1)

Linked pathways:
Glycolysis via Dihydroxyacetone phosphate

Proteins:
Glycerol-3-phosphate acyltransferase 1, mitochondrial (Gpam, Q61586); Phosphatidylglycerophosphatase and protein-tyrosine phosphatase 1 (Ptpmt1, Q66GT5); CDP-diacylglycerol--glycerol-3-phosphate 3-phosphatidyltransferase, mitochondrial (Pgs1, Q8BHF7); Phosphatidate cytidylyltransferase 2 (Cds2, Q99L43); 1-acyl-sn-glycerol-3-phosphate acyltransferase epsilon (Agpat5, Q9D1E8); Cardiolipin synthase (CMP-forming) (Crls1, Q80ZM8); Glycerol-3-phosphate dehydrogenase [NAD(+)], cytoplasmic (Gpd1, P13707)

Metabolites:
CDP-DG(18:2(9Z,12Z)/16:1(9Z)); CDP-DG(20:4(5Z,8Z,11Z,14Z)/20:4(5Z,8Z,11Z,14Z)); CL(18:2(9Z,12Z)/16:1(9Z)/20:4(5Z,8Z,11Z,14Z)/20:4(5Z,8Z,11Z,14Z)); Coenzyme A; Cytidine monophosphate; Cytidine triphosphate; Dihydroxyacetone phosphate; Glycerol 3-phosphate; Hydrogen Ion; LPA(18:2(9Z,12Z)/0:0); Linoleoyl-CoA; NAD; NADH; PA(18:2(9Z,12Z)/16:1(9Z)); PG(18:2(9Z,12Z)/16:1(9Z)); PGP(18:2(9Z,12Z)/16:1(9Z)); Palmitoleyl-CoA; Phosphate; Pyrophosphate; Water